One subsystem of Path2Models BMID000000141982, a genome-scale metabolic model of Wolinella succinogenes (strain ATCC 29543 / DSM 1740 / LMG 7466 / NCTC 11488 / FDC 602W): 5 reactions and 7 genes.
The model assigns no subsystems; reactions are grouped by the KEGG pathway of their KEGG reaction, so a group may be only a fragment of its pathway. Arrows are two-way because the pipeline did not curate directions.

- H2O + citraconate(2-) <=> D-erythro-3-methylmalate(2-) in the intracellular. R03898 (EC 4.2.1.35), encoded by WS0559 or WS1812.
- NADH(2-) + CO(2) + 2-oxobutanoate <=> D-erythro-3-methylmalate(2-) + NAD(+) in the intracellular. (2R,3S)-3-methylmalate:NAD+ oxidoreductase (EC 1.1.1.85, 1.1.1.n5), encoded by WS1813.
- H2O + citraconate(2-) <=> D-citramalate(2-) in the intracellular. (R)-2-Methylmalate hydro-lyase (EC 4.2.1.35), encoded by WS0559 or WS1812.
- H(+) + 2 pyruvate <=> CO(2) + 2-acetyllactate in the intracellular. pyruvate:pyruvate acetaldehydetransferase (decarboxylating) (EC 2.2.1.6, 4.1.3.18), encoded by WS0102 or WS0103.
- CoA + itaconate(2-) + ATP <=> itaconyl-CoA(5-) + ADP + phosphate in the intracellular. Itaconate:CoA ligase (ADP-forming) (EC 6.2.1.5), encoded by WS1065 or WS1066.

Genes: WS0559, WS1812, WS1813, WS0102, WS0103, WS1065, WS1066

Subsystem: C5-Branched dibasic acid metabolism